Nicotinate and nicotinamide metabolism in Bacillus cereus (strain B4264)
Subsystem of Path2Models BMID000000141991, a genome-scale metabolic model of Bacillus cereus (strain B4264). It holds 23 reactions and 33 genes.
The model assigns no subsystems; reactions are grouped by the KEGG pathway of their KEGG reaction, so a group may be only a fragment of its pathway. Arrows are two-way because the pipeline did not curate directions.

- H(+) + hydrogen peroxide + Iminoaspartate ⇌ dioxygen + L-aspartate(1-) in the intracellular. L-aspartate:oxygen oxidoreductase (EC 1.4.3.16), encoded by BCB4264_A4548 or MetaCyc_GI1K_4506_MONOMER.
- H(+) + H(+) + Iminoaspartate + NADPH ⇌ L-aspartate(1-) + NADP(+) in the intracellular. L-aspartate:NADP+ oxidoreductase (deaminating) (EC 1.4.1.21), encoded by BCB4264_A4548.
- H(+) + H(+) + NADH(2-) + Iminoaspartate ⇌ L-aspartate(1-) + NAD(+) in the intracellular. L-aspartate:NAD+ oxidoreductase (deaminating) (EC 1.4.1.21), encoded by BCB4264_A4548.
- H(+) + diphosphate(3-) + AMP + NAD(+) ⇌ NH4(+) + ATP + deamido-NAD(2-) in the intracellular. deamido-NAD+:ammonia ligase (AMP-forming) (EC 6.3.1.5, 6.3.5.1), encoded by BCB4264_A2000 or MetaCyc_GI1K_1982_MONOMER.
- H(+) + nicotinate beta-D-ribonucleotide + ATP ⇌ diphosphate(3-) + deamido-NAD(2-) in the intracellular. ATP:nicotinamide-nucleotide adenylyltransferase (EC 2.7.7.1, 2.7.7.18), encoded by BCB4264_A4452 or MetaCyc_GI1K_4410_MONOMER.
- H2O + ATP + deamido-NAD(2-) + L-glutamine zwitterion ⇌ H(+) + diphosphate(3-) + AMP + NAD(+) + L-glutamate in the intracellular. Deamido-NAD+:L-glutamine amido-ligase (AMP-forming) (EC 6.3.1.5, 6.3.5.1), encoded by BCB4264_A2000 or MetaCyc_GI1K_1982_MONOMER.
- H(+) + ATP + beta-nicotinamide D-ribonucleotide ⇌ diphosphate(3-) + NAD(+) in the intracellular. ATP:nicotinamide-nucleotide adenylyltransferase (EC 2.7.7.1, 2.7.7.18), encoded by BCB4264_A4452.
- H(+) + NADP(+) + ADP ⇌ ATP + NAD(+) in the intracellular. ATP:NAD+ 2'-phosphotransferase (EC 2.7.1.23), encoded by BCB4264_A1254 or BCB4264_A4751 or MetaCyc_GI1K_1247_MONOMER or MetaCyc_GI1K_4707_MONOMER.
- NADPH + NAD(+) ⇌ NADH(2-) + NADP(+) in the intracellular. NADPH:NAD+ oxidoreductase (EC 1.6.1.1, 1.6.1.2), encoded by BCB4264_A1254 or BCB4264_A4751.
- H2O + NADP(+) ⇌ NAD(+) + phosphate in the intracellular. NADP+ 2'-phosphohydrolase (EC 3.1.3.-), encoded by MetaCyc_GI1K_4576_MONOMER.
- H2O + NAD(+) ⇌ H(+) + nicotinamide + ADP-D-ribose in the intracellular. NAD nucleosidase, mitochondrial (EC 3.2.2.5, 3.2.2.6, 3.5.1.-), no gene assigned.
- H(+) + nicotinamide + beta-D-ribose ⇌ beta-nicotinamide D-riboside + H2O in the intracellular. N-ribosylnicotinamide ribohydrolase (EC 3.2.2.1, 3.2.2.3), encoded by BCB4264_A2364 or BCB4264_A2904 or BCB4264_A3659 or BCB4264_A5248.
- H2O + beta-nicotinamide D-ribonucleotide ⇌ beta-nicotinamide D-riboside + phosphate in the intracellular. Nicotinamide ribonucleotide phosphohydrolase (EC 3.1.3.5), encoded by BCB4264_A3149 or BCB4264_A4210 or MetaCyc_GI1K_3123_MONOMER or MetaCyc_GI1K_3767_MONOMER or MetaCyc_GI1K_4172_MONOMER or MetaCyc_GI1K_4576_MONOMER.
- H(+) + nicotinamide + alpha-D-ribose 1-phosphate(2-) ⇌ beta-nicotinamide D-riboside + phosphate in the intracellular. N-Ribosylnicotinamide:orthophosphate ribosyltransferase (EC 2.4.2.1), encoded by BCB4264_A1518 or BCB4264_A4196.
- H2O + nicotinamide ⇌ NH4(+) + nicotinate in the intracellular. Nicotinamide amidohydrolase (EC 3.5.1.19), encoded by MetaCyc_GI1K_1907_MONOMER or MetaCyc_GI1K_2043_MONOMER.
- H(+) + nicotinate + alpha-D-ribose 1-phosphate(2-) ⇌ beta-D-ribosylnicotinate + phosphate in the intracellular. Nicotinate D-ribonucleoside:orthophosphate ribosyltransferase (EC 2.4.2.1), encoded by BCB4264_A1518 or BCB4264_A4196.
- nicotinate beta-D-ribonucleotide + H2O ⇌ beta-D-ribosylnicotinate + phosphate in the intracellular. Nicotinate D-ribonucleotide phosphohydrolase (EC 3.1.3.5), encoded by BCB4264_A3149 or BCB4264_A4210.
- H(+) + nicotinate + 5-phosphoribosyl diphosphate ⇌ diphosphate(3-) + nicotinate beta-D-ribonucleotide in the intracellular. Nicotinate D-ribonucleotide:diphosphate phosphoribosyltransferase (EC 2.4.2.11), encoded by BCB4264_A0635 or BCB4264_A4800 or MetaCyc_GI1K_633_MONOMER or MetaCyc_GI1K_4756_MONOMER.
- 2 H(+) + 5-phosphoribosyl diphosphate + quinolinate(2-) ⇌ diphosphate(3-) + CO(2) + nicotinate beta-D-ribonucleotide in the intracellular. Nicotinate-nucleotide:pyrophosphate phosphoribosyltransferase (carboxylating) (EC 2.4.2.19), encoded by BCB4264_A4547 or MetaCyc_GI1K_4505_MONOMER.
- H2O + beta-nicotinamide D-ribonucleotide ⇌ NH4(+) + nicotinate beta-D-ribonucleotide in the intracellular. Nicotinamide-D-ribonucleotide amidohydrolase (EC 3.5.1.42), no gene assigned.
- H2O + beta-nicotinamide D-ribonucleotide ⇌ H(+) + nicotinamide + D-ribose 5-phosphate in the intracellular. Nicotinamide D-ribonucleotide phosphoribohydrolase (EC 3.2.2.14), no gene assigned.
- H2O + NAD(+) ⇌ 2 H(+) + AMP + beta-nicotinamide D-ribonucleotide in the intracellular. NAD+ phosphohydrolase (EC 3.6.1.22, 3.6.1.9, 6.5.1.2), encoded by MetaCyc_GI1K_456_MONOMER.
- Iminoaspartate + glycerone phosphate ⇌ 2 H2O + quinolinate(2-) + phosphate in the intracellular. glycerone phosphate:iminosuccinate alkyltransferase (cyclizing) (EC 2.5.1.72), encoded by BCB4264_A4546 or MetaCyc_GI1K_4504_MONOMER.

Genes: BCB4264_A4548, MetaCyc_GI1K_4506_MONOMER, BCB4264_A4546, MetaCyc_GI1K_4504_MONOMER, BCB4264_A4547, MetaCyc_GI1K_4505_MONOMER, BCB4264_A3149, BCB4264_A4210, BCB4264_A1518, BCB4264_A4196, BCB4264_A4452, MetaCyc_GI1K_4410_MONOMER, BCB4264_A2000, MetaCyc_GI1K_1982_MONOMER, BCB4264_A0635, BCB4264_A4800, MetaCyc_GI1K_633_MONOMER, MetaCyc_GI1K_4756_MONOMER, MetaCyc_GI1K_3123_MONOMER, MetaCyc_GI1K_3767_MONOMER, MetaCyc_GI1K_4172_MONOMER, MetaCyc_GI1K_4576_MONOMER, BCB4264_A2364, BCB4264_A2904, BCB4264_A3659, BCB4264_A5248, BCB4264_A1254, BCB4264_A4751, MetaCyc_GI1K_1247_MONOMER, MetaCyc_GI1K_4707_MONOMER, MetaCyc_GI1K_1907_MONOMER, MetaCyc_GI1K_2043_MONOMER, MetaCyc_GI1K_456_MONOMER